Clostridium difficile 630 (csbl/Jenior_CdifficileGENRE_2021): Nicotinate and nicotinamide metabolism
Organism: Clostridioides difficile 630
4 reactions and 5 genes.
The model file names no subsystems; reactions are grouped by the subsystem or pathway that their identifiers have in BiGG, VMH, KEGG or MetaCyc, so a group may be only a fragment of its pathway.

- Phosphate + N-Ribosylnicotinamide <=> H+ + Nicotinamide + Ribose 1-phosphate in the cytosol. N-Ribosylnicotinamide:orthophosphate ribosyltransferase (EC 2.4.2.1), encoded by 272563.8.peg.1283 or 272563.8.peg.1283.
- ATP + N-Ribosylnicotinamide => ADP + H+ + Nicotinamide ribonucleotide in the cytosol. ATP:N-ribosylnicotinamide 5'-phosphotransferase (EC 2.7.1.22), encoded by 272563.8.peg.1382.
- ATP + Nicotinamide ribonucleotide => NAD + PPi in the cytosol. ATP:nicotinamide-nucleotide adenylyltransferase (EC 2.7.7.1, 2.7.7.18), encoded by 272563.8.peg.2906 or 272563.8.peg.2647.
- ATP + NAD => NADP + ADP + H+ in the cytosol. ATP:NAD+ 2'-phosphotransferase (EC 2.7.1.23), encoded by 272563.8.peg.1101.